Cardiolipin Biosynthesis CL(12:0/i-14:0/16:0/17:0) (SMP0267941)

Organism: Mus musculus
Category: Metabolite Pathway / Metabolic

Summary:
Cardiolipin (CL) is an important component of the inner mitochondrial membrane where it constitutes about 20% of the total lipid composition. It is essential for the optimal function of numerous enzymes that are involved in mitochondrial energy metabolism (Wikipedia). Cardiolipin biosynthesis occurs mainly in the mitochondria, but there also exists an alternative synthesis route for CDP-diacylglycerol that takes place in the endoplasmic reticulum. This second route may supplement this pathway. All membrane-localized enzymes are coloured dark green in the image. First, dihydroxyacetone phosphate (or glycerone phosphate) from glycolysis is used by the cytosolic enzyme glycerol-3-phosphate dehydrogenase [NAD(+)] to synthesize sn-glycerol 3-phosphate. Second, the mitochondrial outer membrane enzyme glycerol-3-phosphate acyltransferase esterifies an acyl-group to the sn-1 position of sn-glycerol 3-phosphate to form 1-acyl-sn-glycerol 3-phosphate (lysophosphatidic acid or LPA). Third, the enzyme 1-acyl-sn-glycerol-3-phosphate acyltransferase converts LPA into phosphatidic acid (PA or 1,2-diacyl-sn-glycerol 3-phosphate) by esterifying an acyl-group to the sn-2 position of the glycerol backbone. PA is then transferred to the inner mitochondrial membrane to continue cardiolipin synthesis. Fourth, magnesium-dependent phosphatidate cytidylyltransferase catalyzes the conversion of PA into CDP-diacylglycerol. Fifth, CDP-diacylglycerol--glycerol-3-phosphate 3-phosphatidyltransferase synthesizes phosphatidylglycerophosphate (PGP). Sixth, phosphatidylglycerophosphatase and protein-tyrosine phosphatase dephosphorylates PGP to form phosphatidylglycerol (PG). Last, cardiolipin synthase catalyzes the synthesis of cardiolipin by transferring a phosphatidyl group from a second CDP-diacylglycerol to PG. It requires a divalent metal cation cofactor.

References:
PMID 3027100, PMID 3755721, PMID 3015943, PMID 1721057, PMID 16682971, PMID 16141072